Organism: Saccharomyces cerevisiae S288C
Source: YMDB

## Proteins
Probable 1-acyl-sn-glycerol-3-phosphate acyltransferase (SLC1, YDL052C, P33333); Glycerol-3-phosphate O-acyltransferase 1 (GPT1, YBL011W, P32784); Glycerol-3-phosphate O-acyltransferase 2 (GPT2, YKR067W, P36148); Lysophospholipid acyltransferase (ALE1, YOR175C, Q08548); CDP-diacylglycerol--glycerol-3-phosphate 3-phosphatidyltransferase (PGS1, YCL004W, P25578); Phosphatidate cytidylyltransferase (CDS1, YBR029C, P38221); Cardiolipin synthase (CRD1, YDL142C, Q07560); Lipase 5 (TGL5, YOR081C, Q12043); Lipase 4 (TGL4, YKR089C, P36165); Phosphatidylglycerophosphatase GEP4, mitochondrial (GEP4, YHR100C, P38812); Taz1p (N1NWI7); Cld1p (N1P9W4); Mitochondrial distribution and morphology protein 35 (MDM35, YKL053C-A, O60200); Mitochondrial distribution and morphology protein 10 (MDM10, YAL010C, P18409); Maintenance of mitochondrial morphology protein 1 (MMM1, YLL006W, P41800); Mitochondrial distribution and morphology protein 34 (MDM34, YGL219C, P53083); Phosphatidate cytidylyltransferase, mitochondrial (TAM41, YGR046W, P53230); Protein UPS1, mitochondrial (UPS1, YLR193C, Q05776); Lysophosphatidic acid:oleoyl-CoA acyltransferase 1 (LOA1, YPR139C, Q06508); Mitochondrial distribution and morphology protein 12 (MDM12, YOL009C, Q92328)

## Metabolites
Coenzyme A; Glycerol 3-phosphate; Pyrophosphate; LPA(16:0/0:0); Cytidine triphosphate; Palmityl-CoA; Dihydroxyacetone phosphate; Cytidine monophosphate; NADPH; NADP; hexadec-2-enoyl-CoA; palmitoyl-CoA; hydron; water; phosphate; PA(16:0/16:1(9Z)); CL(12:0/14:1(11Z)/16:0/22:0); 1-MLCL(0:0/16:0/16:0/16:0); 2-MLCL(16:0/16:0/16:0/0:0); CDP-DG(12:0/14:1(11Z)); CDP-DG(16:0/22:0); PA(12:0/14:1(11Z)); PGP(16:0/16:0); PG(16:0/16:0); Glycerone phosphate

## Reactions of these enzymes among the pathway's metabolites
1. PA(12:0/14:1(11Z)) + Hydrogen Ion + Cytidine triphosphate => Pyrophosphate + CDP-DG(12:0/14:1(11Z)); enzyme: Phosphatidate cytidylyltransferase (CDS1), Phosphatidate cytidylyltransferase, mitochondrial (TAM41)
2. CDP-DG(12:0/14:1(11Z)) + Glycerol 3-phosphate => PGP(16:0/16:0) + Hydrogen Ion + Cytidine monophosphate; enzyme: CDP-diacylglycerol--glycerol-3-phosphate 3-phosphatidyltransferase (PGS1)
3. PGP(16:0/16:0) + water => phosphate + PG(16:0/16:0); enzyme: Phosphatidylglycerophosphatase GEP4, mitochondrial (GEP4)
4. PG(16:0/16:0) + CDP-DG(16:0/22:0) => Cytidine monophosphate + Hydrogen Ion + CL(12:0/14:1(11Z)/16:0/22:0); enzyme: Cardiolipin synthase (CRD1)
5. CL(12:0/14:1(11Z)/16:0/22:0) => 1-MLCL(0:0/16:0/16:0/16:0); enzyme: Cld1p (N1P9W4)
6. 2-MLCL(16:0/16:0/16:0/0:0) => CL(12:0/14:1(11Z)/16:0/22:0); enzyme: Taz1p (N1NWI7)

Pathway: Cardiolipin Biosynthesis CL(12:0/14:1(11Z)/16:0/22:0) (PW006423)